EMBL GEMs Leuconostoc lactis WiKim40: Transport, Inner Membrane
Organism: Leuconostoc lactis WiKim40
47 reactions and 23 genes.
The model file names no subsystems; reactions are grouped by the subsystem or pathway that their identifiers have in BiGG, VMH, KEGG or MetaCyc, so a group may be only a fragment of its pathway.

- 2-Acyl-sn-glycero-3-phosphoethanolamine (n-C12:0) [periplasm] → 2-Acyl-sn-glycero-3-phosphoethanolamine (n-C12:0) [cytosol]. 2-Acyl-sn-glycero-3-phosphoethanolamine (n-C12:0) transporter via facilitated diffusion (periplasm), no gene assigned.
- 2-Acyl-sn-glycero-3-phosphoethanolamine (n-C14:0) [periplasm] → 2-Acyl-sn-glycero-3-phosphoethanolamine (n-C14:0) [cytosol]. 2-Acyl-sn-glycero-3-phosphoethanolamine (n-C14:0) transporter via facilitated diffusion (periplasm), no gene assigned.
- 2-Acyl-sn-glycero-3-phosphoethanolamine (n-C14:1) [periplasm] → 2-Acyl-sn-glycero-3-phosphoethanolamine (n-C14:1) [cytosol]. 2-Acyl-sn-glycero-3-phosphoethanolamine (n-C14:1) transporter via facilitated diffusion (periplasm), no gene assigned.
- 2-Acyl-sn-glycero-3-phosphoethanolamine (n-C16:0) [periplasm] → 2-Acyl-sn-glycero-3-phosphoethanolamine (n-C16:0) [cytosol]. 2-Acyl-sn-glycero-3-phosphoethanolamine (n-C16:0) transporter via facilitated diffusion (periplasm), no gene assigned.
- 2-Acyl-sn-glycero-3-phosphoethanolamine (n-C18:0) [periplasm] → 2-Acyl-sn-glycero-3-phosphoethanolamine (n-C18:0) [cytosol]. 2-Acyl-sn-glycero-3-phosphoethanolamine (n-C18:0) transporter via facilitated diffusion (periplasm), no gene assigned.
- 2-Acyl-sn-glycero-3-phosphoethanolamine (n-C18:1) [periplasm] → 2-Acyl-sn-glycero-3-phosphoethanolamine (n-C18:1) [cytosol]. 2-Acyl-sn-glycero-3-phosphoethanolamine (n-C18:1) transporter via facilitated diffusion (periplasm), no gene assigned.
- 2-Acyl-sn-glycero-3-phosphoglycerol (n-C12:0) [periplasm] → 2-Acyl-sn-glycero-3-phosphoglycerol (n-C12:0) [cytosol]. 2-Acyl-sn-glycero-3-phosphoglycerol (n-C12:0) transporter via facilitated diffusion (periplasm), no gene assigned.
- 2-Acyl-sn-glycero-3-phosphoglycerol (n-C18:0) [periplasm] → 2-Acyl-sn-glycero-3-phosphoglycerol (n-C18:0) [cytosol]. 2-Acyl-sn-glycero-3-phosphoglycerol (n-C18:0) transporter via facilitated diffusion (periplasm), no gene assigned.
- H+ [periplasm] + 2-Dehydro-D-gluconate [periplasm] → H+ [cytosol] + 2-Dehydro-D-gluconate [cytosol]. 2DHGLCNkt tpp, no gene assigned.
- H+ [periplasm] + 4-Hydroxyphenylacetate [periplasm] → H+ [cytosol] + 4-Hydroxyphenylacetate [cytosol]. 4 hydroxyphenylacetate transport in via proton symport periplasm, encoded by FGL83_RS05010.
- Adenine [periplasm] + H+ [periplasm] ⇌ Adenine [cytosol] + H+ [cytosol]. Adenine transport via proton symport (reversible) (periplasm), encoded by WP_068852277.1.
- Adenosine [periplasm] + H+ [periplasm] ⇌ Adenosine [cytosol] + H+ [cytosol]. Adenosine transport in via proton symport (periplasm), no gene assigned.
- 2-Oxoglutarate [periplasm] + H+ [periplasm] ⇌ 2-Oxoglutarate [cytosol] + H+ [cytosol]. 2-oxoglutarate reversible transport via symport (periplasm), encoded by WP_068850025.1.
- ATP [cytosol] + H2O [cytosol] + D-Alanyl-D-alanine [periplasm] → ADP [cytosol] + D-Alanyl-D-alanine [cytosol] + H+ [cytosol] + Phosphate [cytosol]. D-alanyl-D-alanine (DalaDala) transport via ABC system (periplasm), no gene assigned.
- L-Alanine [periplasm] + H+ [periplasm] → L-Alanine [cytosol] + H+ [cytosol]. L-alanine transport in via proton symport (periplasm), encoded by FGL83_RS00710 or WP_068850522.1.
- ATP [cytosol] + H2O [cytosol] + L-Arginine [periplasm] → ADP [cytosol] + L-Arginine [cytosol] + H+ [cytosol] + Phosphate [cytosol]. L-arginine transport via ABC system (periplasm) (EC 3.6.3.21), encoded by FGL83_RS01790 and phnC.
- Beta-Alanine [periplasm] + H+ [periplasm] → Beta-Alanine [cytosol] + H+ [cytosol]. Beta-alanine transport in via proton symport (periplasm), encoded by FGL83_RS00710 or WP_068850522.1.
- ATP [cytosol] + H2O [cytosol] + Calcium [periplasm] → ADP [cytosol] + Calcium [cytosol] + H+ [cytosol] + Phosphate [cytosol]. Calcium transport via ABC system (periplasm) (EC 3.6.3.8), encoded by WP_068849694.1.
- L-Carnitine [periplasm] + H+ [periplasm] ⇌ L-Carnitine [cytosol] + H+ [cytosol]. L-carnitine outward transport (H+ antiport), no gene assigned.
- ATP [cytosol] + H2O [cytosol] + L-Cysteine [periplasm] → ADP [cytosol] + L-Cysteine [cytosol] + H+ [cytosol] + Phosphate [cytosol]. L-cysteine uptake via ABC system (periplasm) (EC 3.6.3.21), encoded by FGL83_RS05925 and WP_029509376.1 and WP_068852027.1.
- Cytidine [periplasm] + H+ [periplasm] ⇌ Cytidine [cytosol] + H+ [cytosol]. Cytidine transport in via proton symport (periplasm), no gene assigned.
- D-Alanine [periplasm] + H+ [periplasm] → D-Alanine [cytosol] + H+ [cytosol]. D-alanine transport in via proton symport (periplasm), encoded by FGL83_RS00710 or WP_068850522.1.
- H+ [periplasm] + D Arabinose [cytosol] → H+ [cytosol] + D Arabinose [periplasm]. D-arabinose transport via proton antiport (periplasm), encoded by FGL83_RS01755.
- H+ [periplasm] + Deoxyribose [periplasm] ⇌ H+ [cytosol] + Deoxyribose [cytosol]. Deoxy D ribose transport via proton symport periplasm, encoded by WP_068851612.1.
- H+ [periplasm] + D-Serine [periplasm] → H+ [cytosol] + D-Serine [cytosol]. D-serine transport in via proton symport (periplasm), encoded by FGL83_RS00710 or WP_068850522.1.
- Glycine [periplasm] + H+ [periplasm] → Glycine [cytosol] + H+ [cytosol]. Glycine transport in via proton symport (periplasm), encoded by FGL83_RS00710 or WP_068850522.1.
- H2O [periplasm] ⇌ H2O [cytosol]. H2O transport via diffusion (periplasm), encoded by FGL83_RS03605 (can also be spontaneous).
- Hydrogen sulfide [cytosol] → Hydrogen sulfide [periplasm]. H2s transport (periplasm), spontaneous (no gene).
- 3-hydroxycinnamic acid [periplasm] + H+ [periplasm] ⇌ 3-hydroxycinnamic acid [cytosol] + H+ [cytosol]. 3-hydroxycinnamic acid transport via proton symport, reversible (periplasm), encoded by WP_068851131.1.
- ATP [cytosol] + H2O [cytosol] + L-Histidine [periplasm] → ADP [cytosol] + H+ [cytosol] + L-Histidine [cytosol] + Phosphate [cytosol]. L-histidine transport via ABC system (periplasm) (EC 3.6.3.21), encoded by FGL83_RS01790 and phnC.
- 3-(3-hydroxy-phenyl)propionate [periplasm] + H+ [periplasm] ⇌ 3-(3-hydroxy-phenyl)propionate [cytosol] + H+ [cytosol]. 3-(3-hydroxyphenyl)propionate transport via proton symport, reversible (periplasm), encoded by WP_068851131.1.
- H+ [periplasm] + Lactose [periplasm] ⇌ H+ [cytosol] + Lactose [cytosol]. Lactose transport via proton symport (periplasm), encoded by WP_014335304.1.
- ATP [cytosol] + H2O [cytosol] + L-Lysine [periplasm] → ADP [cytosol] + H+ [cytosol] + L-Lysine [cytosol] + Phosphate [cytosol]. L-lysine transport via ABC system (periplasm) (EC 3.6.3.21), encoded by FGL83_RS01790 and phnC.
- H+ [periplasm] + L-Lysine [periplasm] → H+ [cytosol] + L-Lysine [cytosol]. L-lysine transport in via proton symport (periplasm), encoded by FGL83_RS02510.
- H+ [periplasm] + Melibiose [periplasm] → H+ [cytosol] + Melibiose [cytosol]. Melibiose transport in via symport (periplasm), encoded by WP_068851899.1.
- ATP [cytosol] + H2O [cytosol] + Phosphatidylethanolamine (didodecanoyl, n-C12:0) [cytosol] → ADP [cytosol] + H+ [cytosol] + Phosphate [cytosol] + Phosphatidylethanolamine (didodecanoyl, n-C12:0) [periplasm]. Phosphatidylethanolamine transport via ABC system (n-C12:0, periplasm), encoded by WP_068850686.1 or WP_068851092.1.
- ATP [cytosol] + H2O [cytosol] + Phosphatidylethanolamine (ditetradecanoyl, n-C14:0) [cytosol] → ADP [cytosol] + H+ [cytosol] + Phosphate [cytosol] + Phosphatidylethanolamine (ditetradecanoyl, n-C14:0) [periplasm]. Phosphatidylethanolamine transport via ABC system (n-C14:0, periplasm), encoded by WP_068850686.1 or WP_068851092.1.
- ATP [cytosol] + H2O [cytosol] + Phosphatidylethanolamine (ditetradec-7-enoyl, n-C14:1) [cytosol] → ADP [cytosol] + H+ [cytosol] + Phosphate [cytosol] + Phosphatidylethanolamine (ditetradec-7-enoyl, n-C14:1) [periplasm]. Phosphatidylethanolamine transport via ABC system (n-C14:1, periplasm), encoded by WP_068850686.1 or WP_068851092.1.
- ATP [cytosol] + H2O [cytosol] + Phosphatidylethanolamine (dihexadecanoyl, n-C16:0) [cytosol] → ADP [cytosol] + H+ [cytosol] + Phosphate [cytosol] + Phosphatidylethanolamine (dihexadecanoyl, n-C16:0) [periplasm]. Phosphatidylethanolamine transport via ABC system (n-C16:0, periplasm), encoded by WP_068850686.1 or WP_068851092.1.
- ATP [cytosol] + H2O [cytosol] + Phosphatidylethanolamine (dioctadecanoyl, n-C18:0) [cytosol] → ADP [cytosol] + H+ [cytosol] + Phosphate [cytosol] + Phosphatidylethanolamine (dioctadecanoyl, n-C18:0) [periplasm]. Phosphatidylethanolamine transport via ABC system (n-C18:0, periplasm), encoded by WP_068850686.1 or WP_068851092.1.
- ATP [cytosol] + H2O [cytosol] + Phosphatidylethanolamine (dioctadec-11-enoyl, n-C18:1) [cytosol] → ADP [cytosol] + H+ [cytosol] + Phosphate [cytosol] + Phosphatidylethanolamine (dioctadec-11-enoyl, n-C18:1) [periplasm]. Phosphatidylethanolamine transport via ABC system (n-C18:1, periplasm), encoded by WP_068850686.1 or WP_068851092.1.
- ATP [cytosol] + H2O [cytosol] + Phosphatidylglycerophosphate (didodecanoyl, n-C12:0) [cytosol] → ADP [cytosol] + H+ [cytosol] + Phosphate [cytosol] + Phosphatidylglycerophosphate (didodecanoyl, n-C12:0) [periplasm]. Phosphatidylglycerophosphate transport via ABC system (n-C12:0, periplasm), encoded by WP_068850686.1 or WP_068851092.1.
- ATP [cytosol] + H2O [cytosol] + Phosphatidylglycerophosphate (dioctadecanoyl, n-C18:0) [cytosol] → ADP [cytosol] + H+ [cytosol] + Phosphate [cytosol] + Phosphatidylglycerophosphate (dioctadecanoyl, n-C18:0) [periplasm]. Phosphatidylglycerophosphate transport via ABC system (n-C18:0, periplasm), encoded by WP_068850686.1 or WP_068851092.1.
- ATP [cytosol] + H2O [cytosol] + Putrescine [periplasm] → ADP [cytosol] + H+ [cytosol] + Phosphate [cytosol] + Putrescine [cytosol]. Putrescine transport via ABC system (periplasm) (EC 3.6.3.31), encoded by WP_068851134.1.
- H+ [periplasm] + D-Xylose [periplasm] → H+ [cytosol] + D-Xylose [cytosol]. D-xylose transport in via proton symport (periplasm), encoded by WP_068851170.1.
- ATP [cytosol] + Reduced glutathione [cytosol] + H2O [cytosol] → ADP [cytosol] + H+ [cytosol] + Phosphate [cytosol] + Reduced glutathione [periplasm]. Glutathione export via ABC system (cytoplasm to periplasm), encoded by WP_068851089.1.
- ATP [cytosol] + H2O [cytosol] + Reduced glutathione [periplasm] → ADP [cytosol] + Reduced glutathione [cytosol] + H+ [cytosol] + Phosphate [cytosol]. Reduced glutathione via ABC system (periplasm), no gene assigned.

Genes: FGL83_RS05010, WP_068852277.1, WP_068850025.1, FGL83_RS00710, WP_068850522.1, FGL83_RS01790, phnC, WP_068849694.1, FGL83_RS05925, WP_029509376.1, WP_068852027.1, FGL83_RS01755, WP_068851612.1, WP_068851089.1, FGL83_RS03605, WP_068851131.1, WP_014335304.1, FGL83_RS02510, WP_068851899.1, WP_068850686.1, WP_068851092.1, WP_068851134.1, WP_068851170.1